Lreu_LR9 (Lactobacillus_reuteri_MM41A_GEM): Folate Metabolism
Organism: Limosilactobacillus reuteri
13 reactions and 17 genes.
The model file names no subsystems; reactions are grouped by the subsystem or pathway that their identifiers have in BiGG, VMH, KEGG or MetaCyc, so a group may be only a fragment of its pathway.

1. dihydrofolate reductase
   7,8-Dihydrofolate + NADP+ <-> Folate + H+ + NADPH  (cytosol)
   Genes: DKZ35_01335

2. Formate-tetrahydrofolate ligase, EC 6.3.4.3
   ATP + Formate + 5,6,7,8-Tetrahydrofolate -> 10-Formyltetrahydrofolate + ADP + Phosphate  (cytosol)
   Genes: DKZ35_06650

3. Methenyltetrahydrofolate cyclohydrolase, EC 3.5.4.9
   H2O + 5,10-Methenyltetrahydrofolate <-> 10-Formyltetrahydrofolate + H+  (cytosol)
   Genes: DKZ35_00790 or DKZ35_09860

4. Glycine Cleavage System, EC 1.4.4.2, 1.8.1.4, 2.1.2.10
   Glycine + NAD+ + 5,6,7,8-Tetrahydrofolate -> CO2 + 5,10-Methylenetetrahydrofolate + NADH + Ammonium  (cytosol)
   Genes: DKZ35_00290 and b2904_missing and b2903_missing and b2905_missing

5. Methylenetetrahydrofolate dehydrogenase (NADP), EC 1.5.1.5
   5,10-Methylenetetrahydrofolate + NADP+ <-> 5,10-Methenyltetrahydrofolate + NADPH  (cytosol)
   Genes: DKZ35_00790 or DKZ35_09860

6. Tetrahydrofolate aminomethyltransferase, EC 2.1.2.10
   H2O + 5,10-Methenyltetrahydrofolate -> 5-Formyltetrahydrofolate + H+  (cytosol)
   Genes: DKZ35_09425

7. 5 formyltetrahydrofolate cyclo ligase, EC 6.3.3.2
   5-Formyltetrahydrofolate + ATP -> ADP + 5,10-Methenyltetrahydrofolate + Phosphate  (cytosol)
   Genes: DKZ35_00920 or DKZ35_04005

8. 5,10-methylenetetrahydrofolate reductase (NADH), EC 1.5.1.20
   2 H+ + 5,10-Methylenetetrahydrofolate + NADH -> 5-Methyltetrahydrofolate + NAD+  (cytosol)
   Genes: DKZ35_09865

9. 5 10 methylenetetrahydrofolatereductase  NADPH, EC 1.5.1.20
   2 H+ + 5,10-Methylenetetrahydrofolate + NADPH <-> 5-Methyltetrahydrofolate + NADP+  (cytosol)
   Genes: DKZ35_09865

10. 2-amino-4-hydroxy-6-hydroxymethyldihydropteridine diphosphokinase
   2 Amino 4 hydroxy 6 hydroxymethyl 7 8 dihydropteridine + ATP -> 2 Amino 4 hydroxy 6 hydroxymethyl 7 8 dihydropteridine diphosphate + AMP + H+  (cytosol)
   Genes: DKZ35_11040 or DKZ35_11045

11. Dihydropteroate synthase, EC 2.5.1.15
   2 Amino 4 hydroxy 6 hydroxymethyl 7 8 dihydropteridine diphosphate + 4-Aminobenzoate -> Dihydropteroate + Diphosphate  (cytosol)
   Genes: DKZ35_11025

12. TetrahydrofolateL glutamate gamma ligase  ADP forming, EC 6.3.2.17
   ATP + L-Glutamate + 5,6,7,8-Tetrahydrofolate <-> ADP + H+ + Phosphate + Tetrahydrofolyl Glu 2  (cytosol)
   Genes: DKZ35_11035 or DKZ35_10020

13. Unk 49
   2-Amino-4-hydroxy-6-(erythro-1,2,3-trihydroxypropyl)dihydropteridine triphosphate + 2 H2O -> 2-Amino-4-hydroxy-6-(D-erythro-1,2,3-trihydroxypropyl)-7,8-dihydropteridine + H+ + Phosphate + Diphosphate  (cytosol)